De Novo Triacylglycerol Biosynthesis TG(15:0/22:0/22:5(4Z,7Z,10Z,13Z,16Z)) (SMP0073830, PW074846)

Organism: Bos taurus
Category: Metabolic

Description:
A triglyceride (TG, triacylglycerol, TAG, or triacylglyceride) is an ester derived from glycerol and three fatty acids. Triglycerides are the main constituents of body fat in humans and other animals, as well as vegetable fat. They are also present in the blood to enable the bidirectional transference of adipose fat and blood glucose from the liver, and are a major component of human skin oils (Wikipedia). De novo biosynthesis of triglycerides is also known as the phosphatidic acid pathway, and it is mainly associated with the liver and adipose tissue. All membrane-localized enzymes are coloured dark green in the image. First, dihydroxyacetone phosphate (or glycerone phosphate) from glycolysis is used by the cytosolic enzyme glycerol-3-phosphate dehydrogenase [NAD(+)] to synthesize sn-glycerol 3-phosphate. Second, the mitochondrial outer membrane enzyme glycerol-3-phosphate acyltransferase esterifies an acyl-group to the sn-1 position of sn-glycerol 3-phosphate to form 1-acyl-sn-glycerol 3-phosphate (lysophosphatidic acid or LPA). The next three steps are localized to the endoplasmic reticulum membrane. The enzyme 1-acyl-sn-glycerol-3-phosphate acyltransferase converts LPA into phosphatidic acid (1,2-diacyl-sn-glycerol 3-phosphate) by esterifying an acyl-group to the sn-2 position of the glycerol backbone. Next, magnesium-dependent phosphatidate phosphatase catalyzes the conversion of phosphatidic acid into diacylglycerol. Last, the enzyme diacylglycerol O-acyltransferase synthesizes triacylglycerol from diacylglycerol and a fatty acyl-CoA.

Steps:
1. NADH + Dihydroxyacetone phosphate + Hydrogen Ion => NAD + Glycerol 3-phosphate; enzyme: Glycerol-3-phosphate dehydrogenase [NAD(+)], cytoplasmic (GPD1)
2. Pentadecanoyl-CoA + Glycerol 3-phosphate => Coenzyme A + LPA(15:0/0:0); enzyme: Dihydroxyacetone phosphate acyltransferase (GNPAT)
3. Transport: LPA(15:0/0:0) [Mitochondrial Outer Membrane] => LPA(15:0/0:0) [Endoplasmic Reticulum Membrane]
4. Docosanoyl-CoA + LPA(15:0/0:0) => Coenzyme A + PA(15:0/22:0); enzyme: 1-acyl-sn-glycerol-3-phosphate acyltransferase alpha (AGPAT1)
5. PA(15:0/22:0) + Water => DG(15:0/22:0/0:0) + Phosphate; enzyme: Lipin 1 (LPIN1)
6. DG(15:0/22:0/0:0) + Osbondoyl-CoA => Coenzyme A + TG(15:0/22:0/22:5(4Z,7Z,10Z,13Z,16Z)); enzyme: Diacylglycerol O-acyltransferase 1 (DGAT1)

Linked pathways:
Glycolysis via Dihydroxyacetone phosphate

Proteins:
Glycerol-3-phosphate dehydrogenase [NAD(+)], cytoplasmic (GPD1, Q5EA88); Dihydroxyacetone phosphate acyltransferase (GNPAT, A4IF87); Lipin 1 (LPIN1, E1BPE8); Diacylglycerol O-acyltransferase 1 (DGAT1, Q8MK44); 1-acyl-sn-glycerol-3-phosphate acyltransferase alpha (AGPAT1, Q95JH2)

Metabolites:
Coenzyme A; DG(15:0/22:0/0:0); Dihydroxyacetone phosphate; Docosanoyl-CoA; Glycerol 3-phosphate; Hydrogen Ion; LPA(15:0/0:0); NAD; NADH; Osbondoyl-CoA; PA(15:0/22:0); Pentadecanoyl-CoA; Phosphate; TG(15:0/22:0/22:5(4Z,7Z,10Z,13Z,16Z)); Water